SRR9274824.asm1 (Gibbons-Lab/2021_microbiome_course_data): Fatty acid synthesis
Organism: an organism or community that the file does not name
4 reactions and 1 gene.
The model file names no subsystems; reactions are grouped by the subsystem or pathway that their identifiers have in BiGG, VMH, KEGG or MetaCyc, so a group may be only a fragment of its pathway.

1. Fatty acid biosynthesis (n-C14:1) (FASC141ACP)
   Dodecanoyl-ACP (n-C12:0ACP) + 2 H+ + Malonyl-[acyl-carrier protein] + Nicotinamide adenine dinucleotide phosphate - reduced => Acyl carrier protein + CO2 + H2O + Nicotinamide adenine dinucleotide phosphate + Cis-tetradec-7-enoyl-[acyl-carrier protein] (n-C14:1)  (cytosol)
   MetaNetX MNXR99417

2. B-ketoacyl synthetase (octadecanoate) (KAS13), EC 2.3.1.41
   Acetyl-CoA + 23 H+ + 8 Malonyl CoA + 16 Nicotinamide adenine dinucleotide phosphate - reduced => 8 CO2 + 9 Coenzyme A + 7 H2O + 16 Nicotinamide adenine dinucleotide phosphate + Octadecanoate (n-C18:0)  (cytosol)
   Genes: k141_46_41
   MetaNetX MNXR100911

3. B-ketoacyl synthetase (n-C18:1) (KAS17)
   Acetyl-CoA + 22 H+ + 8 Malonyl CoA + 15 Nicotinamide adenine dinucleotide phosphate - reduced => 8 CO2 + 9 Coenzyme A + 7 H2O + 15 Nicotinamide adenine dinucleotide phosphate + Octadecenoate (n-C18:1)  (cytosol)
   Genes: k141_46_41
   MetaNetX MNXR100915

4. B-ketoacyl synthetase (n-C16:1) (KAS7)
   Acetyl-CoA + 19 H+ + 7 Malonyl CoA + 13 Nicotinamide adenine dinucleotide phosphate - reduced => 7 CO2 + 8 Coenzyme A + 6 H2O + Hexadecenoate (n-C16:1) + 13 Nicotinamide adenine dinucleotide phosphate  (cytosol)
   Genes: k141_46_41
   MetaNetX MNXR100923